Valine, leucine and isoleucine biosynthesis in an organism or community that the file does not name
Subsystem of 1496.897.PATRIC.KEGGprot.bhi (csbl/cdifficile_diet_interactions), a genome-scale metabolic model of an organism or community that the file does not name. It holds 13 reactions and 7 genes.
The model file names no subsystems; reactions are grouped by the subsystem or pathway that their identifiers have in BiGG, VMH, KEGG or MetaCyc, so a group may be only a fragment of its pathway.
Gene identifiers with a prefix, such as cdf:CD630_09890, appear to be sequence matches in KEGG and can belong to other species.

1. 2-Isopropylmalate Synthase (rxn30151_c), EC 2.3.3.13, 4.1.3.12
   H2O + Acetyl-CoA + 3-Methyl-2-oxobutanoate -> 2-Isopropylmalate + CoA + H+  (cytosol)
   Genes: cdf:CD630_09890

2. Isopropylmalate Isomerase (rxn27543_c), EC 4.2.1.33
   2-Isopropylmalate <-> H2O + 2-Isopropylmaleate  (cytosol)
   Genes: cdf:CD630_09910 or cdf:CD630_09900

3. Isopropylmalate Isomerase (rxn33015_c), EC 4.2.1.33
   3-Isopropylmalate <-> 2-Isopropylmaleate + H2O  (cytosol)
   Genes: cdf:CD630_09910 or cdf:CD630_09900

4. Dihydroxy-Acid Dehydratase (rxn27818_c), EC 4.2.1.9
   2,3-Dihydroxy-3-methylvalerate -> H2O + 3MOP  (cytosol)
   Genes: cdf:CD630_20140

5. (R)-2-Methylmalate Hydro-Lyase (rxn32196_c), EC 4.2.1.35
   D-Citramalate <-> H2O + Citraconate  (cytosol)
   Genes: cdf:CD630_09910 or cdf:CD630_09900

6. 2-methylmaleate hydratase (rxn33387_c)
   Citraconate + H2O <-> D-erythro-3-Methylmalate  (cytosol)
   Genes: cdf:CD630_09910 or cdf:CD630_09900

7. (2R,3S)-3-methylmalate:NAD+ oxidoreductase (rxn32091_c), EC 1.1.1.85
   NAD + D-erythro-3-Methylmalate -> NADH + CO2 + 2-Oxobutyrate  (cytosol)
   Genes: cdf:CD630_09920

8. Acetolactate Synthase (rxn27667_c), EC 2.2.1.6
   Pyruvate + H+ + 2-Oxobutyrate <-> CO2 + 2-Aceto-2-hydroxybutanoate  (cytosol)
   Genes: cdf:CD630_15660

9. (S)-2-Aceto-2-hydroxybutanoate:NADP+ oxidoreductase (isomerizing) (rxn32798_c), EC 1.1.1.86, 5.4.99.3
   2-Aceto-2-hydroxybutanoate <-> (R)-3-Hydroxy-3-methyl-2-oxopentanoate  (cytosol)
   Genes: cdf:CD630_15650

10. (R)-2,3-Dihydroxy-3-methylpentanoate:NADP+ oxidoreductase (rxn31982_c), EC 1.1.1.86
   NADP + 2,3-Dihydroxy-3-methylvalerate <-> NADPH + H+ + (R)-3-Hydroxy-3-methyl-2-oxopentanoate  (cytosol)
   Genes: cdf:CD630_15650

11. (2R,3S)-3-isopropylmalate:NAD+ oxidoreductase (rxn37956_c), EC 1.1.1.85
   NAD + 3-Isopropylmalate <-> 2-isopropyl-3-oxosuccinate + NADH + H+  (cytosol)
   Genes: cdf:CD630_09920

12. (S)-2-Acetolactate methylmutase (rxn32500_c), EC 1.1.1.86, 5.4.99.3
   (2S)-2-hydroxy-2-methyl-3-oxobutanoate <-> 2-Oxo-3-hydroxyisovalerate  (cytosol)
   Genes: cdf:CD630_15650

13. (R)-2,3-Dihydroxy-3-methylbutanoate:NADP+ oxidoreductase (rxn31783_c), EC 1.1.1.86
   NADP + 2,3-Dihydroxy-isovalerate <-> NADPH + H+ + 2-Oxo-3-hydroxyisovalerate  (cytosol)
   Genes: cdf:CD630_15650